One subsystem of KBase model GCF_000959245.1, a genome-scale metabolic model of Burkholderia ubonensis MSMB22: 17 reactions and 34 genes.
The model file names no subsystems; reactions are grouped by the subsystem or pathway that their identifiers have in BiGG, VMH, KEGG or MetaCyc, so a group may be only a fragment of its pathway.

1. L-Alanine:glyoxylate aminotransferase, EC 2.6.1.44
   L-Alanine + Glyoxalate ⇌ Pyruvate + Glycine  (cytosol)
   Genes: BW23_RS19490
   KEGG R00369

2. L-Alanine:NAD+ oxidoreductase (deaminating), EC 1.4.1.1
   H2O + NAD + L-Alanine ⇌ NADH + NH3 + Pyruvate + H+  (cytosol)
   Genes: BW23_RS08530
   KEGG R00396

3. (S)-1-pyrroline-5-carboxylate:NAD+ oxidoreductase, EC 1.5.1.12
   2 H2O + NAD + 1-Pyrroline-5-carboxylate ⇌ NADH + L-Glutamate + H+  (cytosol)
   Genes: BW23_RS22925
   KEGG R00707

4. L-glutamine:D-fructose-6-phosphate isomerase (deaminating), EC 2.6.1.16
   L-Glutamine + D-fructose-6-phosphate ⇌ L-Glutamate + D-Glucosamine phosphate  (cytosol)
   Genes: BW23_RS07900 and BW23_RS24445 and BW23_RS04645 and BW23_RS23385
   KEGG R00768

5. L-Glutamate:NAD+ oxidoreductase (deaminating), EC 1.4.1.2, 1.4.1.3, 1.4.1.4
   H2O + NAD + L-Glutamate ⇌ NADH + NH3 + 2-Oxoglutarate + H+  (cytosol)
   Genes: BW23_RS10650 or BW23_RS20275
   KEGG R00243

6. 4-Aminobutanoate:2-oxoglutarate aminotransferase, EC 2.6.1.19
   2-Oxoglutarate + GABA ⇌ L-Glutamate + 4-Oxobutanoate  (cytosol)
   Genes: BW23_RS02515
   KEGG R01648

7. L-Glutamate:ammonia ligase (ADP-forming), EC 6.3.1.2
   ATP + NH3 + L-Glutamate → ADP + Phosphate + L-Glutamine + H+  (cytosol)
   Genes: BW23_RS02565 or (BW23_RS01205 and BW23_RS28715)
   KEGG R00253

8. L-aspartate:L-glutamine amido-ligase (AMP-forming), EC 6.3.5.4
   H2O + ATP + L-Aspartate + L-Glutamine → PPi + AMP + L-Glutamate + 2 H+ + L-Asparagine  (cytosol)
   Genes: BW23_RS11460
   KEGG R00578

9. L-Glutamate:NADP+ oxidoreductase (deaminating), EC 1.4.1.3, 1.4.1.4
   H2O + NADP + L-Glutamate ⇌ NADPH + NH3 + 2-Oxoglutarate + H+  (cytosol)
   Genes: BW23_RS20275
   KEGG R00248

10. L-Aspartate:2-oxoglutarate aminotransferase, EC 2.6.1.1
   2-Oxoglutarate + L-Aspartate ⇌ L-Glutamate + Oxaloacetate  (cytosol)
   Genes: BW23_RS31265 and BW23_RS28195 and BW23_RS28105 and BW23_RS01485 and BW23_RS10375 and BW23_RS22900 and BW23_RS01920 and BW23_RS08665 and BW23_RS29390 and BW23_RS10730
   KEGG R00355

11. L-Glutamate:NADP+ oxidoreductase (transaminating), EC 1.4.1.13
   NADP + 2 L-Glutamate ⇌ NADPH + 2-Oxoglutarate + L-Glutamine + H+  (cytosol)
   Genes: BW23_RS08290 and BW23_RS21670 and BW23_RS21665
   KEGG R00114

12. L-Glutamine amidohydrolase, EC 3.5.1.2, 3.5.1.38, 6.3.5.4
   H2O + L-Glutamine → NH3 + L-Glutamate  (cytosol)
   Genes: BW23_RS00430 or BW23_RS27285
   KEGG R00256

13. L-Asparagine amidohydrolase, EC 3.5.1.1, 3.5.1.38
   H2O + L-Asparagine → NH3 + L-Aspartate  (cytosol)
   Genes: BW23_RS30465
   KEGG R00485

14. L-Aspartic acid:oxygen oxidoreductase (deaminating), EC 1.4.3.16, 1.4.3.2
   H2O + O2 + L-Aspartate → NH3 + H2O2 + Oxaloacetate  (cytosol)
   Genes: BW23_RS26850
   KEGG R00357

15. L-Citrulline:L-aspartate ligase (AMP-forming), EC 6.3.4.5
   ATP + L-Aspartate + Citrulline ⇌ PPi + AMP + 2 H+ + L-Argininosuccinate  (cytosol)
   Genes: BW23_RS05555
   KEGG R01954

16. 2-(Nomega-L-arginino)succinate arginine-lyase (fumarate-forming), EC 4.3.2.1
   L-Argininosuccinate ⇌ L-Arginine + Fumarate  (cytosol)
   Genes: BW23_RS27215
   KEGG R01086

17. L-Aspartate ammonia-lyase, EC 3.5.1.38, 4.3.1.1
   L-Aspartate ⇌ NH3 + Fumarate  (cytosol)
   Genes: BW23_RS07755
   KEGG R00490

Subsystem: Alanine, aspartate and glutamate metabolism